Pathway: Biosynthesis of secondary metabolites - Bifidobacterium pseudocatenulatum (part 2 of 2)
KEGG pathway bpsc01110
Organism: Bifidobacterium pseudocatenulatum (Prokaryotes > Bacteria > Actinomycetota > Bifidobacterium)
Genes are placed on KEGG's reference pathway by orthology. The organism may not use every step.

Further reactions:
  L-Tyrosine <=> 3-(4-Hydroxyphenyl)pyruvate. L-Tyrosine + 2-Oxoglutarate <=> 3-(4-Hydroxyphenyl)pyruvate + L-Glutamate (R00734, EC 2.6.1.1, 2.6.1.9). Catalysed by aspartate aminotransferase: BBPC_0257; histidinol-phosphate aminotransferase: BBPC_1300; aspartate aminotransferase: BBPC_0206.
  Dimethylallyl diphosphate <=> tRNA containing 6-isopentenyladenosine. Dimethylallyl diphosphate + tRNA adenine <=> Diphosphate + tRNA containing 6-isopentenyladenosine (R01122, EC 2.5.1.75). Catalysed by tRNA dimethylallyltransferase: BBPC_1204.
  Dimethylallyl diphosphate <=> 1-Hydroxy-2-methyl-2-butenyl 4-diphosphate. Dimethylallyl diphosphate + 2 Oxidized ferredoxin + H2O <=> 1-Hydroxy-2-methyl-2-butenyl 4-diphosphate + 2 Reduced ferredoxin + 2 H+ (R08210, EC 1.17.7.4). Catalysed by 4-hydroxy-3-methylbut-2-en-1-yl diphosphate reductase: BBPC_1249.
  L-Valine <=> 3-Methyl-2-oxobutanoic acid. L-Valine + Pyruvate <=> 3-Methyl-2-oxobutanoic acid + L-Alanine (R01215, EC 2.6.1.66). Catalysed by alanine-synthesizing transaminase: BBPC_0939.
  2-Oxoglutarate <=> Succinyl-CoA. 2-Oxoglutarate + CoA + NAD+ <=> Succinyl-CoA + CO2 + NADH + H+ (R08549, EC 1.2.1.105). Catalysed by dihydrolipoyl dehydrogenase: BBPC_1057.
  L-Glutamate <=> 2-Oxoglutarate. 2 L-Glutamate + NADP+ <=> L-Glutamine + 2-Oxoglutarate + NADPH + H+ (R00114, EC 1.4.1.13). Catalysed by glutamate synthase (NADPH) large chain: BBPC_0851; glutamate synthase (NADPH) small chain: BBPC_0852.
  L-Glutamate <=> L-Glutamyl 5-phosphate. ATP + L-Glutamate <=> ADP + L-Glutamyl 5-phosphate (R00239, EC 2.7.2.11). Catalysed by glutamate 5-kinase: BBPC_0256.
  L-Glutamate <=> N-Acetyl-L-glutamate. Acetyl-CoA + L-Glutamate <=> CoA + N-Acetyl-L-glutamate (R00259, EC 2.3.1.1). Catalysed by glutamate N-acetyltransferase / amino-acid N-acetyltransferase: BBPC_1042; N-acetylglutamate synthase: BBPC_1763.
  N-Acetyl-L-glutamate <=> N-Acetyl-L-glutamate 5-phosphate. ATP + N-Acetyl-L-glutamate <=> ADP + N-Acetyl-L-glutamate 5-phosphate (R02649, EC 2.7.2.8). Catalysed by acetylglutamate kinase: BBPC_1041.
  3-Phospho-D-glycerate <=> 3-Phospho-D-glyceroyl phosphate. ATP + 3-Phospho-D-glycerate <=> ADP + 3-Phospho-D-glyceroyl phosphate (R01512, EC 2.7.2.3). Catalysed by phosphoglycerate kinase: BBPC_0935.
  3-Phospho-D-glycerate <=> 3-Phosphonooxypyruvate. 3-Phospho-D-glycerate + NAD+ <=> 3-Phosphonooxypyruvate + NADH + H+ (R01513, EC 1.1.1.95). Catalysed by D-3-phosphoglycerate dehydrogenase / 2-oxoglutarate reductase: BBPC_1279.
  L-Serine <=> Pyruvate. L-Serine <=> Pyruvate + Ammonia (R00220, EC 4.3.1.17, 4.3.1.19). Catalysed by L-serine dehydratase: BBPC_0730; threonine dehydratase: BBPC_1791, BBPC_1806.
  L-Serine <=> O-Phospho-L-serine. O-Phospho-L-serine + H2O <=> L-Serine + Orthophosphate (R00582, EC 3.1.3.3). Catalysed by phosphoserine phosphatase: BBPC_0598.
  O-Phospho-L-serine <=> 3-Phosphonooxypyruvate. O-Phospho-L-serine + 2-Oxoglutarate <=> 3-Phosphonooxypyruvate + L-Glutamate (R04173, EC 2.6.1.52). Catalysed by phosphoserine aminotransferase: BBPC_0410.
  L-Serine <=> L-Cysteine. L-Serine + Hydrogen sulfide <=> L-Cysteine + H2O (R00891, EC 4.2.1.22). Catalysed by cystathionine beta-synthase: BBPC_0529.
  L-Serine <=> L-Cystathionine. L-Serine + L-Homocysteine <=> L-Cystathionine + H2O (R01290, EC 4.2.1.22). Catalysed by cystathionine beta-synthase: BBPC_0529.
  L-Cystathionine <=> L-Homocysteine. L-Cystathionine + H2O <=> L-Homocysteine + Ammonia + Pyruvate (R01286, EC 4.4.1.13). Catalysed by cysteine-S-conjugate beta-lyase: BBPC_0709, BBPC_1354.
  2-(2'-Methylthio)ethylmalic acid <=> 3-(2'-Methylthio)ethylmalic acid (R08620, EC 4.2.1.170). Catalysed by 3-isopropylmalate/(R)-2-methylmalate dehydratase large subunit: BBPC_0188.
  2-Oxo-5-methylthiopentanoic acid <=> Homomethionine. 2-Oxo-5-methylthiopentanoic acid + L-Amino acid <=> Homomethionine + 2-Oxo acid (R08622, EC 2.6.1.-). Catalysed by branched-chain amino acid aminotransferase: BBPC_0842.
  L-Homocysteine <=> L-Methionine. 5-Methyltetrahydropteroyltri-L-glutamate + L-Homocysteine <=> Tetrahydropteroyltri-L-glutamate + L-Methionine (R04405, EC 2.1.1.14). Catalysed by 5-methyltetrahydropteroyltriglutamate--homocysteine methyltransferase: BBPC_0858.
  D-Glycerate <=> 2-Phospho-D-glycerate. D-Glycerate + ATP <=> 2-Phospho-D-glycerate + ADP (R08572, EC 2.7.1.165). Catalysed by glycerate 2-kinase: BBPC_1374.
  2-Phospho-D-glycerate <=> Phosphoenolpyruvate. 2-Phospho-D-glycerate <=> Phosphoenolpyruvate + H2O (R00658, EC 4.2.1.11). Catalysed by enolase 1/2/3: BBPC_0725.
  2-Phospho-D-glycerate <=> 3-Phospho-D-glycerate (R01518, EC 5.4.2.11). Catalysed by 2,3-bisphosphoglycerate-dependent phosphoglycerate mutase: BBPC_0405, BBPC_0897.
  Ammonia <=> L-Glutamine. L-Glutamine + H2O <=> L-Glutamate + Ammonia (R00256, EC 6.3.5.5). Catalysed by carbamoyl-phosphate synthase large subunit: BBPC_0589; carbamoyl-phosphate synthase small subunit: BBPC_0588.
  L-Proline <=> (S)-1-Pyrroline-5-carboxylate. L-Proline + NAD+ <=> (S)-1-Pyrroline-5-carboxylate + NADH + H+ (R01248, EC 1.5.1.2). Catalysed by pyrroline-5-carboxylate reductase: BBPC_0677.
  L-Proline <=> (S)-1-Pyrroline-5-carboxylate. L-Proline + NADP+ <=> (S)-1-Pyrroline-5-carboxylate + NADPH + H+ (R01251, EC 1.5.1.2). Catalysed by pyrroline-5-carboxylate reductase: BBPC_0677.
  Links sn-Glycerol 3-phosphate and Glycerol. sn-Glycerol 3-phosphate + H2O <=> Glycerol + Orthophosphate (R00841, EC 3.1.3.21). Catalysed by glycerol-1-phosphatase: BBPC_1030.
  Phosphatidate <=> CDP-diacylglycerol. CTP + Phosphatidate <=> Diphosphate + CDP-diacylglycerol (R01799, EC 2.7.7.41). Catalysed by phosphatidate cytidylyltransferase: BBPC_0992.
  Phosphatidate <=> 1-Acyl-sn-glycerol 3-phosphate. Phosphatidate + CoA <=> 1-Acyl-sn-glycerol 3-phosphate + Acyl-CoA (R02241, EC 2.3.1.51). Catalysed by 1-acyl-sn-glycerol-3-phosphate acyltransferase: BBPC_1191.
  1,2-Diacyl-sn-glycerol <=> Phosphatidate. ATP + 1,2-Diacyl-sn-glycerol <=> ADP + Phosphatidate (R02240, EC 2.7.1.107). Catalysed by diacylglycerol kinase (ATP): BBPC_0144, BBPC_0383.
  L-Glutamate 5-semialdehyde <=> L-Glutamyl 5-phosphate. L-Glutamate 5-semialdehyde + Orthophosphate + NADP+ <=> L-Glutamyl 5-phosphate + NADPH + H+ (R03313, EC 1.2.1.41). Catalysed by glutamate-5-semialdehyde dehydrogenase: BBPC_1003.
  N-Acetyl-L-glutamate 5-semialdehyde <=> N-Acetyl-L-glutamate 5-phosphate. N-Acetyl-L-glutamate 5-semialdehyde + Orthophosphate + NADP+ <=> N-Acetyl-L-glutamate 5-phosphate + NADPH + H+ (R03443, EC 1.2.1.38). Catalysed by N-acetyl-gamma-glutamyl-phosphate reductase: BBPC_1043.
  sn-Glycerol 3-phosphate <=> Glycerone phosphate. sn-Glycerol 3-phosphate + NAD+ <=> Glycerone phosphate + NADH + H+ (R00842, EC 1.1.1.94). Catalysed by glycerol-3-phosphate dehydrogenase (NAD(P)+): BBPC_0194.
  sn-Glycerol 3-phosphate <=> Glycerone phosphate. sn-Glycerol 3-phosphate + NADP+ <=> Glycerone phosphate + NADPH + H+ (R00844, EC 1.1.1.94). Catalysed by glycerol-3-phosphate dehydrogenase (NAD(P)+): BBPC_0194.
  D-Ribulose 5-phosphate <=> D-Xylulose 5-phosphate (R01529, EC 5.1.3.1). Catalysed by ribulose-phosphate 3-epimerase: BBPC_0984.
  D-Fructose 1,6-bisphosphate <=> Glycerone phosphate + D-Glyceraldehyde 3-phosphate (R01068, EC 4.1.2.13). Catalysed by fructose-bisphosphate aldolase, class II: BBPC_0057.
  D-Glyceraldehyde 3-phosphate <=> Glycerone phosphate (R01015, EC 5.3.1.1). Catalysed by triosephosphate isomerase (TIM): BBPC_0936.
  D-Glyceraldehyde 3-phosphate <=> 3-Phospho-D-glyceroyl phosphate. D-Glyceraldehyde 3-phosphate + Orthophosphate + NAD+ <=> 3-Phospho-D-glyceroyl phosphate + NADH + H+ (R01061, EC 1.2.1.12). Catalysed by glyceraldehyde 3-phosphate dehydrogenase (phosphorylating): BBPC_1247.
  D-Glyceraldehyde 3-phosphate + D-Fructose 6-phosphate <=> D-Erythrose 4-phosphate + D-Xylulose 5-phosphate. D-Fructose 6-phosphate + D-Glyceraldehyde 3-phosphate <=> D-Erythrose 4-phosphate + D-Xylulose 5-phosphate (R01067, EC 2.2.1.1). Catalysed by transketolase: BBPC_0945.
  D-Glyceraldehyde 3-phosphate + Sedoheptulose 7-phosphate <=> D-Xylulose 5-phosphate + D-Ribose 5-phosphate. Sedoheptulose 7-phosphate + D-Glyceraldehyde 3-phosphate <=> D-Ribose 5-phosphate + D-Xylulose 5-phosphate (R01641, EC 2.2.1.1). Catalysed by transketolase: BBPC_0945.
  D-Ribose 5-phosphate <=> 5-Phospho-alpha-D-ribose 1-diphosphate. ATP + D-Ribose 5-phosphate <=> AMP + 5-Phospho-alpha-D-ribose 1-diphosphate (R01049, EC 2.7.6.1). Catalysed by ribose-phosphate pyrophosphokinase: BBPC_1000, BBPC_1631.
  D-Ribose 5-phosphate <=> D-Ribulose 5-phosphate (R01056, EC 5.3.1.6). Catalysed by ribose 5-phosphate isomerase A: BBPC_0376.
  D-Glyceraldehyde 3-phosphate + Sedoheptulose 7-phosphate <=> D-Erythrose 4-phosphate + D-Fructose 6-phosphate. Sedoheptulose 7-phosphate + D-Glyceraldehyde 3-phosphate <=> D-Erythrose 4-phosphate + D-Fructose 6-phosphate (R08575, EC 2.2.1.2). Catalysed by transaldolase: BBPC_0944.
  2-Oxoadipate <=> Glutaryl-CoA. 2-Oxoadipate + CoA + NAD+ <=> Glutaryl-CoA + CO2 + NADH + H+ (R01933, EC 1.2.1.-). Catalysed by dihydrolipoyl dehydrogenase: BBPC_1057.
  Indole <=> L-Tryptophan. L-Serine + Indole <=> L-Tryptophan + H2O (R00674, EC 4.2.1.20). Catalysed by tryptophan synthase alpha chain: BBPC_0986; tryptophan synthase beta chain: BBPC_0987.
  Propanoyl-CoA <=> (S)-Methylmalonyl-CoA. ATP + Propanoyl-CoA + HCO3- <=> ADP + Orthophosphate + (S)-Methylmalonyl-CoA (R01859, EC 6.4.1.3). Catalysed by propionyl-CoA carboxylase beta subunit: BBPC_0267; acetyl-CoA/propionyl-CoA/long-chain acyl-CoA carboxylase, biotin carboxylase, biotin carboxyl carrier protein: BBPC_0266.
  Prephenate <=> 3-(4-Hydroxyphenyl)pyruvate. Prephenate + NAD+ <=> 3-(4-Hydroxyphenyl)pyruvate + CO2 + NADH + H+ (R01728, EC 1.3.1.12). Catalysed by prephenate dehydrogenase: BBPC_1235.
  Isocitrate <=> Oxalosuccinate. Isocitrate + NADP+ <=> Oxalosuccinate + NADPH + H+ (R01899, EC 1.1.1.42). Catalysed by isocitrate dehydrogenase: BBPC_0884.
  Oxalosuccinate <=> 2-Oxoglutarate. Oxalosuccinate <=> 2-Oxoglutarate + CO2 (R00268, EC 1.1.1.42). Catalysed by isocitrate dehydrogenase: BBPC_0884.
  D-Glucose 1-phosphate <=> alpha-D-Glucose 6-phosphate (R00959, EC 5.4.2.2). Catalysed by phosphoglucomutase: BBPC_0380.
  alpha-D-Glucose 6-phosphate <=> beta-D-Glucose 6-phosphate (R02739, EC 5.1.3.15, 5.3.1.9). Catalysed by glucose-6-phosphate 1-epimerase: BBPC_0763; glucose-6-phosphate isomerase: BBPC_0244.
  beta-D-Glucose 6-phosphate <=> D-Glucono-1,5-lactone 6-phosphate. beta-D-Glucose 6-phosphate + NADP+ <=> D-Glucono-1,5-lactone 6-phosphate + NADPH + H+ (R02736, EC 1.1.1.363, 1.1.1.49). Catalysed by glucose-6-phosphate 1-dehydrogenase: BBPC_0710.
  D-Glucono-1,5-lactone 6-phosphate <=> 6-Phospho-D-gluconate. D-Glucono-1,5-lactone 6-phosphate + H2O <=> 6-Phospho-D-gluconate (R02035, EC 3.1.1.31). Catalysed by 6-phosphogluconolactonase: BBPC_0712.
  6-Phospho-D-gluconate <=> D-Ribulose 5-phosphate. 6-Phospho-D-gluconate + NADP+ <=> D-Ribulose 5-phosphate + CO2 + NADPH + H+ (R01528, EC 1.1.1.44). Catalysed by 6-phosphogluconate dehydrogenase: BBPC_0207, BBPC_0707.
  6-Phospho-D-gluconate <=> D-Ribulose 5-phosphate. 6-Phospho-D-gluconate + NAD+ <=> D-Ribulose 5-phosphate + CO2 + NADH + H+ (R10221, EC 1.1.1.343). Catalysed by 6-phosphogluconate dehydrogenase: BBPC_0207, BBPC_0707.
  beta-D-Glucose 6-phosphate <=> D-Glucono-1,5-lactone 6-phosphate. beta-D-Glucose 6-phosphate + NAD+ <=> D-Glucono-1,5-lactone 6-phosphate + NADH + H+ (R10907, EC 1.1.1.363). Catalysed by glucose-6-phosphate 1-dehydrogenase: BBPC_0710.
  alpha-D-Glucose 6-phosphate <=> beta-D-Fructose 6-phosphate (R02740, EC 5.3.1.9). Catalysed by glucose-6-phosphate isomerase: BBPC_0244.
  alpha-D-Glucose 6-phosphate <=> D-Fructose 6-phosphate (R13199, EC 5.3.1.9). Catalysed by glucose-6-phosphate isomerase: BBPC_0244.
  D-Glucose 1-phosphate <=> D-Glucose 6-phosphate (R08639, EC 5.4.2.2). Catalysed by phosphoglucomutase: BBPC_0380.
  D-Glucose 6-phosphate <=> D-Glucose. ATP + D-Glucose <=> ADP + D-Glucose 6-phosphate (R00299, EC 2.7.1.2). Catalysed by glucokinase: BBPC_1689.
  D-Gluconic acid <=> 6-Phospho-D-gluconate. ATP + D-Gluconic acid <=> ADP + 6-Phospho-D-gluconate (R01737, EC 2.7.1.12). Catalysed by gluconokinase: BBPC_0209.
  D-Glucose 6-phosphate <=> D-Fructose 6-phosphate (R00771, EC 5.3.1.9). Catalysed by glucose-6-phosphate isomerase: BBPC_0244.
  D-Glucose 6-phosphate <=> 1D-myo-Inositol 3-phosphate (R07324, EC 5.5.1.4). Catalysed by myo-inositol-1-phosphate synthase: BBPC_0166.
  1D-myo-Inositol 3-phosphate <=> myo-Inositol. 1D-myo-Inositol 3-phosphate + H2O <=> myo-Inositol + Orthophosphate (R01187, EC 3.1.3.25). Catalysed by myo-inositol-1(or 4)-monophosphatase: BBPC_0601.
  Starch <=> D-Glucose 1-phosphate. Starch + Orthophosphate <=> Amylose + D-Glucose 1-phosphate (R02111, EC 2.4.1.1). Catalysed by glycogen phosphorylase: BBPC_0021; 4-alpha-glucanotransferase: BBPC_0326, BBPC_1726; pullulanase: BBPC_0806, BBPC_1721.
  Starch <=> Maltose + Dextrin. Starch <=> Dextrin + Maltose (R02112, EC 3.2.1.1). Catalysed by alpha-amylase: BBPC_1479.
  Maltodextrin <=> Maltose. Maltodextrin + H2O <=> Maltose (R11262, EC 3.2.1.1). Catalysed by alpha-amylase: BBPC_1479.
  L-Homoserine <=> O-Succinyl-L-homoserine. Succinyl-CoA + L-Homoserine <=> CoA + O-Succinyl-L-homoserine (R01777, EC 2.3.1.46). Catalysed by homoserine O-succinyltransferase/O-acetyltransferase: BBPC_1587.
  O-Succinyl-L-homoserine <=> Succinate + L-Cystathionine. O-Succinyl-L-homoserine + L-Cysteine <=> L-Cystathionine + Succinate (R03260, EC 2.5.1.48). Catalysed by cystathionine gamma-synthase: BBPC_0530.
  Succinate <=> Succinyl-CoA. ATP + Succinate + CoA <=> ADP + Orthophosphate + Succinyl-CoA (R00405, EC 6.2.1.5). Catalysed by succinyl-CoA synthetase alpha subunit: BBPC_0968; succinyl-CoA synthetase beta subunit: BBPC_0969.
  Succinate <=> Fumarate. Quinone + Succinate <=> Hydroquinone + Fumarate (R02164, EC 1.3.5.1). Catalysed by succinate dehydrogenase flavoprotein subunit: BBPC_0661; succinate dehydrogenase iron-sulfur subunit: BBPC_0660.
  L-Threonine <=> Glycine. L-Threonine <=> Glycine + Acetaldehyde (R00751, EC 4.1.2.48). Catalysed by threonine aldolase: BBPC_0580.
  L-Threonine <=> 2-Oxobutanoate. L-Threonine <=> 2-Oxobutanoate + Ammonia (R00996, EC 4.3.1.19). Catalysed by threonine dehydratase: BBPC_1791, BBPC_1806.
  Aminofructose 6-phosphate <=> Iminoerythrose 4-phosphate. Aminofructose 6-phosphate + D-Ribose 5-phosphate <=> Iminoerythrose 4-phosphate + Sedoheptulose 7-phosphate (R06590, EC 2.2.1.1). Catalysed by transketolase: BBPC_0945.
  AMP <=> ADP. ATP + AMP <=> 2 ADP (R00127, EC 2.7.4.3). Catalysed by adenylate kinase: BBPC_0358.
  IMP <=> 1-(5'-Phosphoribosyl)-5-formamido-4-imidazolecarboxamide. IMP + H2O <=> 1-(5'-Phosphoribosyl)-5-formamido-4-imidazolecarboxamide (R01127, EC 3.5.4.10). Catalysed by phosphoribosylaminoimidazolecarboxamide formyltransferase / IMP cyclohydrolase: BBPC_0966.
  IMP <=> Xanthosine 5'-phosphate. IMP + NAD+ + H2O <=> Xanthosine 5'-phosphate + NADH + H+ (R01130, EC 1.1.1.205). Catalysed by IMP dehydrogenase: BBPC_0487, BBPC_0885.
  Xanthosine 5'-phosphate <=> Xanthine. Xanthosine 5'-phosphate + Diphosphate <=> Xanthine + 5-Phospho-alpha-D-ribose 1-diphosphate (R02142, EC 2.4.2.22, 2.4.2.8). Catalysed by hypoxanthine phosphoribosyltransferase: BBPC_0435; xanthine phosphoribosyltransferase: BBPC_0789.
  Xanthosine 5'-phosphate <=> Xanthosine. Xanthosine 5'-phosphate + H2O <=> Xanthosine + Orthophosphate (R02719, EC 3.1.3.5). Catalysed by 5'-nucleotidase: BBPC_1832.
  L-Asparagine <=> L-Aspartate. L-Asparagine + H2O <=> L-Aspartate + Ammonia (R00485, EC 3.5.1.1). Catalysed by L-asparaginase: BBPC_0048; L-asparaginase / beta-aspartyl-peptidase: BBPC_1351.
  (S)-Lactate <=> Pyruvate. (S)-Lactate + NAD+ <=> Pyruvate + NADH + H+ (R00703, EC 1.1.1.27). Catalysed by L-lactate dehydrogenase: BBPC_0011, BBPC_1284.
  Ethanol <=> Acetaldehyde. Ethanol + NAD+ <=> Acetaldehyde + NADH + H+ (R00754, EC 1.1.1.1). Catalysed by acetaldehyde dehydrogenase / alcohol dehydrogenase: BBPC_0335.
  5-Phosphoribosylamine <=> 5-Phospho-alpha-D-ribose 1-diphosphate. 5-Phosphoribosylamine + Diphosphate + L-Glutamate <=> L-Glutamine + 5-Phospho-alpha-D-ribose 1-diphosphate + H2O (R01072, EC 2.4.2.14). Catalysed by amidophosphoribosyltransferase: BBPC_0573.
  L-Leucine <=> 4-Methyl-2-oxopentanoate. L-Leucine + 2-Oxoglutarate <=> 4-Methyl-2-oxopentanoate + L-Glutamate (R01090, EC 2.6.1.42). Catalysed by branched-chain amino acid aminotransferase: BBPC_0842.
  alpha-D-Glucose <=> beta-D-Glucose (R01602, EC 5.1.3.3). Catalysed by aldose 1-epimerase: BBPC_1250.
  beta-D-Glucose <=> beta-D-Glucose 6-phosphate. ATP + beta-D-Glucose <=> ADP + beta-D-Glucose 6-phosphate (R01600, EC 2.7.1.2). Catalysed by glucokinase: BBPC_1689.
  beta-D-Glucose <=> beta-D-Glucose 6-phosphate. Polyphosphate + beta-D-Glucose <=> Polyphosphate + beta-D-Glucose 6-phosphate (R02187, EC 2.7.1.63). Catalysed by polyphosphate glucokinase: BBPC_1070.
  Apo-[acyl-carrier protein] <=> Acyl-carrier protein. CoA + Apo-[acyl-carrier protein] <=> Adenosine 3',5'-bisphosphate + Acyl-carrier protein (R01625, EC 2.7.8.7). Catalysed by holo-[acyl-carrier protein] synthase: BBPC_0269.
  alpha-D-Glucose <=> alpha-D-Glucose 6-phosphate. ATP + alpha-D-Glucose <=> ADP + alpha-D-Glucose 6-phosphate (R01786, EC 2.7.1.2). Catalysed by glucokinase: BBPC_1689.
  alpha-D-Glucose <=> alpha-D-Glucose 6-phosphate. Polyphosphate + alpha-D-Glucose <=> Polyphosphate + alpha-D-Glucose 6-phosphate (R02189, EC 2.7.1.63). Catalysed by polyphosphate glucokinase: BBPC_1070.
  N-Acetylornithine <=> N-Acetyl-L-glutamate 5-semialdehyde. N-Acetylornithine + 2-Oxoglutarate <=> N-Acetyl-L-glutamate 5-semialdehyde + L-Glutamate (R02283, EC 2.6.1.11). Catalysed by acetylornithine/N-succinyldiaminopimelate aminotransferase: BBPC_1040.
  Prunasin <=> Mandelonitrile. Prunasin + H2O <=> Mandelonitrile + D-Glucose (R02558, EC 3.2.1.21). Catalysed by beta-glucosidase: BBPC_1372, BBPC_1376, BBPC_1761, BBPC_1818.
  Prunasin <=> Amygdalin. Prunasin + D-Glucose <=> Amygdalin + H2O (R02985, EC 3.2.1.21). Catalysed by beta-glucosidase: BBPC_1372, BBPC_1376, BBPC_1761, BBPC_1818.
  5-Phosphoribosylamine <=> 5'-Phosphoribosylglycinamide. ATP + 5-Phosphoribosylamine + Glycine <=> ADP + Orthophosphate + 5'-Phosphoribosylglycinamide (R04144, EC 6.3.4.13). Catalysed by phosphoribosylamine---glycine ligase: BBPC_0571.
  5'-Phosphoribosyl-N-formylglycinamide <=> 2-(Formamido)-N1-(5'-phosphoribosyl)acetamidine. ATP + 5'-Phosphoribosyl-N-formylglycinamide + L-Glutamine + H2O <=> ADP + Orthophosphate + 2-(Formamido)-N1-(5'-phosphoribosyl)acetamidine + L-Glutamate (R04463, EC 6.3.5.3). Catalysed by phosphoribosylformylglycinamidine synthase: BBPC_0576.
  2-(Formamido)-N1-(5'-phosphoribosyl)acetamidine <=> Aminoimidazole ribotide. ATP + 2-(Formamido)-N1-(5'-phosphoribosyl)acetamidine <=> ADP + Orthophosphate + Aminoimidazole ribotide (R04208, EC 6.3.3.1). Catalysed by phosphoribosylformylglycinamidine cyclo-ligase: BBPC_0572.
  Aminoimidazole ribotide <=> 5-Carboxyamino-1-(5-phospho-D-ribosyl)imidazole. ATP + Aminoimidazole ribotide + HCO3- <=> ADP + Orthophosphate + 5-Carboxyamino-1-(5-phospho-D-ribosyl)imidazole (R07404, EC 6.3.4.18). Catalysed by 5-(carboxyamino)imidazole ribonucleotide synthase: BBPC_0562.
  5-Carboxyamino-1-(5-phospho-D-ribosyl)imidazole <=> 1-(5-Phospho-D-ribosyl)-5-amino-4-imidazolecarboxylate (R07405, EC 5.4.99.18). Catalysed by 5-(carboxyamino)imidazole ribonucleotide mutase: BBPC_0561.
  1-(5-Phospho-D-ribosyl)-5-amino-4-imidazolecarboxylate <=> 1-(5'-Phosphoribosyl)-5-amino-4-(N-succinocarboxamide)-imidazole. ATP + 1-(5-Phospho-D-ribosyl)-5-amino-4-imidazolecarboxylate + L-Aspartate <=> ADP + Orthophosphate + 1-(5'-Phosphoribosyl)-5-amino-4-(N-succinocarboxamide)-imidazole (R04591, EC 6.3.2.6). Catalysed by phosphoribosylaminoimidazole-succinocarboxamide synthase: BBPC_0577.
  1-(5'-Phosphoribosyl)-5-amino-4-(N-succinocarboxamide)-imidazole <=> 1-(5'-Phosphoribosyl)-5-amino-4-imidazolecarboxamide. 1-(5'-Phosphoribosyl)-5-amino-4-(N-succinocarboxamide)-imidazole <=> Fumarate + 1-(5'-Phosphoribosyl)-5-amino-4-imidazolecarboxamide (R04559, EC 4.3.2.2). Catalysed by adenylosuccinate lyase: BBPC_0608.
  1-(5'-Phosphoribosyl)-5-amino-4-imidazolecarboxamide <=> 1-(5'-Phosphoribosyl)-5-formamido-4-imidazolecarboxamide. 10-Formyltetrahydrofolate + 1-(5'-Phosphoribosyl)-5-amino-4-imidazolecarboxamide <=> Tetrahydrofolate + 1-(5'-Phosphoribosyl)-5-formamido-4-imidazolecarboxamide (R04560, EC 2.1.2.3). Catalysed by phosphoribosylaminoimidazolecarboxamide formyltransferase / IMP cyclohydrolase: BBPC_0966.
  5'-Phosphoribosylglycinamide <=> 5'-Phosphoribosyl-N-formylglycinamide. Formate + ATP + 5'-Phosphoribosylglycinamide <=> ADP + Orthophosphate + 5'-Phosphoribosyl-N-formylglycinamide (R06974, EC 6.3.1.21). Catalysed by phosphoribosylglycinamide formyltransferase 2: BBPC_0578.
  Very-long-chain acyl-CoA <=> Very-long-chain alpha-carboxyacyl-CoA. ATP + Very-long-chain acyl-CoA + HCO3- <=> ADP + Orthophosphate + Very-long-chain alpha-carboxyacyl-CoA (R13256, EC 6.4.1.-). Catalysed by acetyl-CoA/propionyl-CoA/long-chain acyl-CoA carboxylase, biotin carboxylase, biotin carboxyl carrier protein: BBPC_0266.
  Links Sinigrin and Sinigrin-6-phosphate. Sinigrin + Protein N(pi)-phospho-L-histidine <=> Sinigrin-6-phosphate + Protein histidine (R13791, EC 2.7.1.-). Catalysed by beta-glucoside PTS system EIICBA component: BBPC_0381.
  UDP-glucose <=> D-Glucose 1-phosphate. UTP + D-Glucose 1-phosphate <=> Diphosphate + UDP-glucose (R00289, EC 2.7.7.9). Catalysed by UTP--glucose-1-phosphate uridylyltransferase: BBPC_0961.
  D-Fructose <=> D-Fructose 6-phosphate. ATP + D-Fructose <=> ADP + D-Fructose 6-phosphate (R00760, EC 2.7.1.4). Catalysed by fructokinase: BBPC_1264.
  Sucrose <=> D-Fructose. Sucrose + H2O <=> D-Fructose + D-Glucose (R00801, EC 3.2.1.20, 3.2.1.26). Catalysed by alpha-glucosidase: BBPC_0065, BBPC_1725, BBPC_1736; beta-fructofuranosidase: BBPC_1329.
  Enzyme N6-(dihydrolipoyl)lysine + NAD+ <=> Enzyme N6-(lipoyl)lysine + NADH + H+ (R07618, EC 1.8.1.4). Catalysed by dihydrolipoyl dehydrogenase: BBPC_1057.

Modules complete in this genome:
  Valine/isoleucine biosynthesis, pyruvate => valine / 2-oxobutanoate => isoleucine (M00019)
  Threonine biosynthesis, aspartate => homoserine => threonine (M00018)
  Leucine biosynthesis, 2-oxoisovalerate => 2-oxoisocaproate (M00432)
  dTDP-L-Rha biosynthesis, Glc-1P => dTDP-L-Rha (M00793)

Related pathways:
  Glycolysis / Gluconeogenesis; Citrate cycle (TCA cycle); Pentose phosphate pathway; Mycolic acid biosynthesis; Arginine biosynthesis; Purine metabolism; Alanine, aspartate and glutamate metabolism; Glycine, serine and threonine metabolism; Monobactam biosynthesis; Cysteine and methionine metabolism; Valine, leucine and isoleucine degradation; Valine, leucine and isoleucine biosynthesis; Lysine biosynthesis; Carbapenem biosynthesis; Histidine metabolism; Phenylalanine, tyrosine and tryptophan biosynthesis; Novobiocin biosynthesis; Cyanoamino acid metabolism; Starch and sucrose metabolism; Streptomycin biosynthesis; Polyketide sugar unit biosynthesis; Acarbose and validamycin biosynthesis; Glycerophospholipid metabolism; Glyoxylate and dicarboxylate metabolism; Butanoate metabolism; Riboflavin metabolism; Pantothenate and CoA biosynthesis; Terpenoid backbone biosynthesis; Biosynthesis of various plant secondary metabolites
